De Novo Triacylglycerol Biosynthesis TG(14:0/18:3(6Z,9Z,12Z)/15:0) (SMP0016627, PW017502)

Organism: Homo sapiens
Category: Metabolite Pathway / Metabolic

Description
A triglyceride (TG, triacylglycerol, TAG, or triacylglyceride) is an ester derived from glycerol and three fatty acids. Triglycerides are the main constituents of body fat in humans and other animals, as well as vegetable fat. They are also present in the blood to enable the bidirectional transference of adipose fat and blood glucose from the liver, and are a major component of human skin oils. (Wikipedia) De novo biosynthesis of triglycerides is also known as the phosphatidic acid pathway, and it is mainly associated with the liver and adipose tissue. All membrane-localized enzymes are coloured dark green in the image. First, dihydroxyacetone phosphate (or glycerone phosphate) from glycolysis is used by the cytosolic enzyme glycerol-3-phosphate dehydrogenase [NAD(+)] to synthesize sn-glycerol 3-phosphate. Second, the mitochondrial outer membrane enzyme glycerol-3-phosphate acyltransferase esterifies an acyl-group to the sn-1 position of sn-glycerol 3-phosphate to form 1-acyl-sn-glycerol 3-phosphate (lysophosphatidic acid or LPA). The next three steps are localized to the endoplasmic reticulum membrane. The enzyme 1-acyl-sn-glycerol-3-phosphate acyltransferase converts LPA into phosphatidic acid (1,2-diacyl-sn-glycerol 3-phosphate) by esterifying an acyl-group to the sn-2 position of the glycerol backbone. Next, magnesium-dependent phosphatidate phosphatase catalyzes the conversion of phosphatidic acid into diacylglycerol. Last, the enzyme diacylglycerol O-acyltransferase synthesizes triacylglycerol from diacylglycerol and a fatty acyl-CoA.

Proteins
Glycerol-3-phosphate acyltransferase 1, mitochondrial (GPAM, Q9HCL2); Glycerol-3-phosphate dehydrogenase [NAD(+)], cytoplasmic (GPD1, P21695); 1-acyl-sn-glycerol-3-phosphate acyltransferase alpha (AGPAT1, Q99943); Diacylglycerol O-acyltransferase 1 (DGAT1, O75907); Phosphatidate phosphatase LPIN1 (LPIN1, Q14693)

Metabolites
Coenzyme A; DG(14:0/18:3(6Z,9Z,12Z)/0:0); Dihydroxyacetone phosphate; Glycerol 3-phosphate; Hydrogen Ion; LPA(14:0/0:0); NAD; NADH; PA(14:0/18:3(6Z,9Z,12Z)); Pentadecanoyl-CoA; Phosphate; TG(14:0/18:3(6Z,9Z,12Z)/15:0); Tetradecanoyl-CoA; Water; gamma-Linolenoyl-CoA

Steps
1. NADH + Dihydroxyacetone phosphate + Hydrogen Ion => NAD + Glycerol 3-phosphate; catalyst: Glycerol-3-phosphate dehydrogenase [NAD(+)], cytoplasmic (GPD1)
2. Tetradecanoyl-CoA + Glycerol 3-phosphate => Coenzyme A + LPA(14:0/0:0); catalyst: Glycerol-3-phosphate acyltransferase 1, mitochondrial (GPAM)
3. LPA(14:0/0:0) + gamma-Linolenoyl-CoA => Coenzyme A + PA(14:0/18:3(6Z,9Z,12Z)); catalyst: 1-acyl-sn-glycerol-3-phosphate acyltransferase alpha (AGPAT1)
4. Water + PA(14:0/18:3(6Z,9Z,12Z)) => DG(14:0/18:3(6Z,9Z,12Z)/0:0) + Phosphate; catalyst: Phosphatidate phosphatase LPIN1 (LPIN1)
5. DG(14:0/18:3(6Z,9Z,12Z)/0:0) + Pentadecanoyl-CoA => Coenzyme A + TG(14:0/18:3(6Z,9Z,12Z)/15:0); catalyst: Diacylglycerol O-acyltransferase 1 (DGAT1)

Linked pathways
Glycolysis via Dihydroxyacetone phosphate

References
PMID 18238778, PMID 21873652, PMID 16214399, PMID 8944226, PMID 24549054, PMID 7772607, PMID 14702039, PMID 17974005